output_orthofinder_from_IAI1 (PaulineGHG/aucomana): tetrapyrrole biosynthesis I (from glutamate)
Organism: an organism or community that the file does not name
6 reactions and 7 genes.

- ATP + a tRNAglu + L-glutamate => an L-glutamyl-[tRNAGlu] + diphosphate + AMP in the cytosol. glutamyl-tRNA synthetase, encoded by (EcHS_A0725) or (EcHS_A2537).
- H+ + an L-glutamyl-[tRNAGlu] + NADPH => (S)-4-amino-5-oxopentanoate + NADP+ + a tRNAglu in the cytosol. glutamyl tRNA reductase, encoded by EcHS_A1315.
- (S)-4-amino-5-oxopentanoate => 5-aminolevulinate in the cytosol. glutamate-1-semialdehyde aminotransferase (aminomutase), encoded by EcHS_A0158.
- 2 5-aminolevulinate => 2 H2O + H+ + porphobilinogen in the cytosol. porphobilinogen synthase, encoded by EcHS_A0433.
- 4 porphobilinogen + H2O => preuroporphyrinogen + 4 ammonium in the cytosol. hydroxymethylbilane synthase, encoded by EcHS_A4025.
- preuroporphyrinogen => H2O + uroporphyrinogen-III in the cytosol. uroporphyrinogen III synthase, encoded by EcHS_A4024.